Glycerophospholipid metabolism in an organism or community that the file does not name (part 2 of 2)
Subsystem of panAcinetobacter_radioresistens (opencobra/cobratoolbox), a genome-scale metabolic model of an organism or community that the file does not name. It holds 164 reactions and 21 genes.

88. anteisoheptadecanoyl-1-acylglycerol-3-phosphate O-acyltransferase
   1-anteisoheptadecanoyl-sn-glycerol 3-phosphate (14-methyl-hexadecanoyl, anteiso-C17) + fa12coa,Anteiso-C17:0 CoA Anteisoheptadecanoyl-CoA => CoA + 1,2-dianteisoheptadecanoyl-sn-glycerol 3-phosphate (14-methyl-hexadecanoyl, anteiso-C17)  (cytosol)
   Genes: g.31202.CDS.1017 or g.31202.CDS.1238

89. anteisoheptadecanoyl-phosphatidate cytidylyltransferase
   CTP + H+ + 1,2-dianteisoheptadecanoyl-sn-glycerol 3-phosphate (14-methyl-hexadecanoyl, anteiso-C17) => CDP-1,2-dianteisoheptadecanoylglycerol (14-methyl-hexadecanoyl, anteiso-C17) + Diphosphate  (cytosol)
   Genes: g.31202.CDS.20

90. anteisoheptadecanoyl-CDPdiacylglycerolsn-glycerol-3-phosphate 3-phosphatidyltransferase
   CDP-1,2-dianteisoheptadecanoylglycerol (14-methyl-hexadecanoyl, anteiso-C17) + Glycerol 3-phosphate => CMP + H+ + Phosphatidylglycerophosphate (14-methyl-hexadecanoyl, anteiso-C17)  (cytosol)
   Genes: g.31202.CDS.1523

91. anteisoheptadecanoyl-Phosphatidylglycerophosphate phosphohydrolase
   H2O + Phosphatidylglycerophosphate (14-methyl-hexadecanoyl, anteiso-C17) => Phosphatidylglycerol (14-methyl-hexadecanoyl, anteiso-C17) + phosphate  (cytosol)
   Genes: g.31202.CDS.1312

92. anteisoheptadecanoyl-CDPdiacylglycerol-serine O-phosphatidyltransferase
   CDP-1,2-dianteisoheptadecanoylglycerol (14-methyl-hexadecanoyl, anteiso-C17) + L-serine => CMP + H+ + Phosphatidylserine (14-methyl-hexadecanoyl, anteiso-C17)  (cytosol)
   Genes: g.31202.CDS.2070

93. anteisoheptadecanoyl-phosphatidylserine decarboxylase
   H+ + Phosphatidylserine (14-methyl-hexadecanoyl, anteiso-C17) => CO2 + Phosphatidylethanolamine (14-methyl-hexadecanoyl, anteiso-C17)  (cytosol)
   Genes: g.31202.CDS.1736

94. isotetradecanoyl-glycerol-3-phosphate O-acyltransferase
   Glycerol 3-phosphate + H+ + fa1coa,Iso-C14:0 CoA Isotetradecanoyl-CoA => 1-isotetradecanoyl-sn-glycerol 3-phosphate (12-methyl-tridecanoyl, iso-C14) + CoA  (cytosol)
   Genes: g.31202.CDS.2518

95. isotetradecanoyl-1-acylglycerol-3-phosphate O-acyltransferase
   1-isotetradecanoyl-sn-glycerol 3-phosphate (12-methyl-tridecanoyl, iso-C14) + fa1coa,Iso-C14:0 CoA Isotetradecanoyl-CoA => CoA + H+ + 1,2-diisotetradecanoyl-sn-glycerol 3-phosphate (12-methyl-tridecanoyl, iso-C14)  (cytosol)
   Genes: g.31202.CDS.1238 or g.31202.CDS.1017

96. isotetradecanoyl-phosphatidate cytidylyltransferase
   CTP + H+ + 1,2-diisotetradecanoyl-sn-glycerol 3-phosphate (12-methyl-tridecanoyl, iso-C14) => CDP-1,2-diisotetradecanoylglycerol (12-methyl-tridecanoyl, iso-C14) + Diphosphate  (cytosol)
   Genes: g.31202.CDS.20

97. isotetradecanoyl-CDPdiacylglycerolsn-glycerol-3-phosphate 3-phosphatidyltransferase
   CDP-1,2-diisotetradecanoylglycerol (12-methyl-tridecanoyl, iso-C14) + Glycerol 3-phosphate => CMP + H+ + Phosphatidylglycerophosphate (12-methyltridecanoyl, iso-C14)  (cytosol)
   Genes: g.31202.CDS.1523

98. isotetradecanoyl-Phosphatidylglycerophosphate phosphohydrolase
   H2O + Phosphatidylglycerophosphate (12-methyltridecanoyl, iso-C14) => Phosphatidylglycerol (12-methyltridecanoyl, iso-C14) + phosphate  (cytosol)
   Genes: g.31202.CDS.1312

99. isotetradecanoyl-CDPdiacylglycerol-serine O-phosphatidyltransferase
   CDP-1,2-diisotetradecanoylglycerol (12-methyl-tridecanoyl, iso-C14) + L-serine => CMP + H+ + Phosphatidylserine (12-methyl-tridecanoyl, iso-C14)  (cytosol)
   Genes: g.31202.CDS.2070

100. isotetradecanoyl-phosphatidylserine decarboxylase
   H+ + Phosphatidylserine (12-methyl-tridecanoyl, iso-C14) => CO2 + Phosphatidylethanolamine (12-methyl-tridecanoyl, iso-C14)  (cytosol)
   Genes: g.31202.CDS.1736

101. isopentadecanoyl-glycerol-3-phosphate O-acyltransferase
   Glycerol 3-phosphate + H+ + fa3coa,Iso-C15:0 CoA Isopentadecanoyl-CoA => 1-isopentadecanoyl-sn-glycerol 3-phosphate (13-methyl-tetradecanoyl, iso-C15) + CoA  (cytosol)
   Genes: g.31202.CDS.2518

102. isopentadecanoyl-1-acylglycerol-3-phosphate O-acyltransferase
   1-isopentadecanoyl-sn-glycerol 3-phosphate (13-methyl-tetradecanoyl, iso-C15) + fa3coa,Iso-C15:0 CoA Isopentadecanoyl-CoA => CoA + H+ + 1,2-diisopentadecanoyl-sn-glycerol 3-phosphate (13-methyl-tetradecanoyl, iso-C15)  (cytosol)
   Genes: g.31202.CDS.1017 or g.31202.CDS.1238

103. isopentadecanoyl-phosphatidate cytidylyltransferase
   CTP + H+ + 1,2-diisopentadecanoyl-sn-glycerol 3-phosphate (13-methyl-tetradecanoyl, iso-C15) => CDP-1,2-diisopentadecanoylglycerol (13-methyl-tetradecanoyl, iso-C15) + Diphosphate  (cytosol)
   Genes: g.31202.CDS.20

104. isopentadecanoyl-CDPdiacylglycerolsn-glycerol-3-phosphate 3-phosphatidyltransferase
   CDP-1,2-diisopentadecanoylglycerol (13-methyl-tetradecanoyl, iso-C15) + Glycerol 3-phosphate => CMP + H+ + Phosphatidylglycerophosphate (13-methyltetradecanoyl, iso-C15)  (cytosol)
   Genes: g.31202.CDS.1523

105. isopentadecanoyl-Phosphatidylglycerophosphate phosphohydrolase
   H2O + Phosphatidylglycerophosphate (13-methyltetradecanoyl, iso-C15) => Phosphatidylglycerol (13-methyltetradecanoyl, iso-C15) + phosphate  (cytosol)
   Genes: g.31202.CDS.1312

106. isopentadecanoyl-CDPdiacylglycerol-serine O-phosphatidyltransferase
   CDP-1,2-diisopentadecanoylglycerol (13-methyl-tetradecanoyl, iso-C15) + L-serine => CMP + H+ + Phosphatidylserine (13-methyl-tetradecanoyl, iso-C15)  (cytosol)
   Genes: g.31202.CDS.2070

107. isopentadecanoyl-phosphatidylserine decarboxylase
   H+ + Phosphatidylserine (13-methyl-tetradecanoyl, iso-C15) => CO2 + Phosphatidylethanolamine (13-methyl-tetradecanoyl, iso-C15)  (cytosol)
   Genes: g.31202.CDS.1736

108. isohexadecanoyl-glycerol-3-phosphate O-acyltransferase
   Glycerol 3-phosphate + H+ + fa6coa,Iso-C16:0 CoA Isohexadecanoyl-CoA => 1-isohexadecanoyl-sn-glycerol 3-phosphate (14-methyl-pentadecanoyl, iso-C16) + CoA  (cytosol)
   Genes: g.31202.CDS.2518

109. isohexadecanoyl-1-acylglycerol-3-phosphate O-acyltransferase
   1-isohexadecanoyl-sn-glycerol 3-phosphate (14-methyl-pentadecanoyl, iso-C16) + fa6coa,Iso-C16:0 CoA Isohexadecanoyl-CoA => CoA + H+ + 1,2-diisohexadecanoyl-sn-glycerol 3-phosphate (14-methyl-pentadecanoyl, iso-C16)  (cytosol)
   Genes: g.31202.CDS.1238 or g.31202.CDS.1017

110. isohexadecanoyl-phosphatidate cytidylyltransferase
   CTP + H+ + 1,2-diisohexadecanoyl-sn-glycerol 3-phosphate (14-methyl-pentadecanoyl, iso-C16) => CDP-1,2-diisohexadecanoylglycerol (14-methyl-pentadecanoyl, iso-C16) + Diphosphate  (cytosol)
   Genes: g.31202.CDS.20

111. isohexadecanoyl-CDPdiacylglycerolsn-glycerol-3-phosphate 3-phosphatidyltransferase
   CDP-1,2-diisohexadecanoylglycerol (14-methyl-pentadecanoyl, iso-C16) + Glycerol 3-phosphate => CMP + H+ + Phosphatidylglycerophosphate (14-methylpentadecanoyl, iso-C16)  (cytosol)
   Genes: g.31202.CDS.1523

112. isohexadecanoyl-Phosphatidylglycerophosphate phosphohydrolase
   H2O + Phosphatidylglycerophosphate (14-methylpentadecanoyl, iso-C16) => Phosphatidylglycerol (14-methylpentadecanoyl, iso-C16) + phosphate  (cytosol)
   Genes: g.31202.CDS.1312

113. isohexadecanoyl-CDPdiacylglycerol-serine O-phosphatidyltransferase
   CDP-1,2-diisohexadecanoylglycerol (14-methyl-pentadecanoyl, iso-C16) + L-serine => CMP + H+ + Phosphatidylserine (14-methyl-pentadecanoyl, iso-C16)  (cytosol)
   Genes: g.31202.CDS.2070

114. isohexadecanoyl-phosphatidylserine decarboxylase
   H+ + Phosphatidylserine (14-methyl-pentadecanoyl, iso-C16) => CO2 + Phosphatidylethanolamine (14-methyl-pentadecanoyl, iso-C16)  (cytosol)
   Genes: g.31202.CDS.1736

115. isoheptadecanoyl-glycerol-3-phosphate O-acyltransferase
   Glycerol 3-phosphate + fa11coa, Iso-C17:0 CoA Isoheptadecanoyl-CoA => 1-isoheptadecanoyl-sn-glycerol 3-phosphate (15-methyl-hexadecanoyl, iso-C17) + CoA  (cytosol)
   Genes: g.31202.CDS.2518

116. isoheptadecanoyl-1-acylglycerol-3-phosphate O-acyltransferase
   1-isoheptadecanoyl-sn-glycerol 3-phosphate (15-methyl-hexadecanoyl, iso-C17) + fa11coa, Iso-C17:0 CoA Isoheptadecanoyl-CoA => CoA + 1,2-diisoheptadecanoyl-sn-glycerol 3-phosphate (15-methyl-hexadecanoyl, iso-C17)  (cytosol)
   Genes: g.31202.CDS.1017 or g.31202.CDS.1238

117. isoheptadecanoyl-phosphatidate cytidylyltransferase
   CTP + H+ + 1,2-diisoheptadecanoyl-sn-glycerol 3-phosphate (15-methyl-hexadecanoyl, iso-C17) => CDP-1,2-diisoheptadecanoylglycerol (15-methyl-hexadecanoyl, iso-C17) + Diphosphate  (cytosol)
   Genes: g.31202.CDS.20

118. isoheptadecanoyl-CDPdiacylglycerolsn-glycerol-3-phosphate 3-phosphatidyltransferase
   CDP-1,2-diisoheptadecanoylglycerol (15-methyl-hexadecanoyl, iso-C17) + Glycerol 3-phosphate => CMP + H+ + Phosphatidylglycerophosphate (15-methyl-hexadecanoyl, iso-C17)  (cytosol)
   Genes: g.31202.CDS.1523

119. isoheptadecanoyl-Phosphatidylglycerophosphate phosphohydrolase
   H2O + Phosphatidylglycerophosphate (15-methyl-hexadecanoyl, iso-C17) => Phosphatidylglycerol (15-methyl-hexadecanoyl, iso-C17) + phosphate  (cytosol)
   Genes: g.31202.CDS.1312

120. isoheptadecanoyl-CDPdiacylglycerol-serine O-phosphatidyltransferase
   CDP-1,2-diisoheptadecanoylglycerol (15-methyl-hexadecanoyl, iso-C17) + L-serine => CMP + H+ + Phosphatidylserine (15-methyl-hexadecanoyl, iso-C17)  (cytosol)
   Genes: g.31202.CDS.2070

121. isoheptadecanoyl-phosphatidylserine decarboxylase
   H+ + Phosphatidylserine (15-methyl-hexadecanoyl, iso-C17) => CO2 + Phosphatidylethanolamine (15-methyl-hexadecanoyl, iso-C17)  (cytosol)
   Genes: g.31202.CDS.1736

122. Glycerol-3-Phosphate Dehydrogenase (NAD), EC 1.1.1.8, 1.1.1.94
   Glycerol 3-phosphate + NAD+ <=> Dihydroxyacetone phosphate + H+ + NADH  (cytosol)
   Genes: g.31202.CDS.168 or g.31202.CDS.168

123. glycerol-3-phosphate dehydrogenase (NADP), EC 1.1.1.94
   Glycerol 3-phosphate + NADP+ => Dihydroxyacetone phosphate + H+ + NADPH  (cytosol)
   Genes: g.31202.CDS.168 or g.31202.CDS.168

124. Phosphatidylserine syntase (n-C14:0)
   CDP-1,2-ditetradecanoylglycerol + L-serine => CMP + H+ + phosphatidylserine (ditetradecanoyl, n-C14:0)  (cytosol)
   Genes: g.31202.CDS.2070

125. Phosphatidylserine decarboxylase (n-C14:0)
   H+ + phosphatidylserine (ditetradecanoyl, n-C14:0) => CO2 + phosphatidylethanolamine (ditetradecanoyl, n-C14:0)  (cytosol)
   Genes: g.31202.CDS.1736

126. apolipoprotein N acyl transferase
   Acetyl-CoA + H2O + 2,3,4,5-Tetrahydrodipicolinate <=> N Acetyl L 2 amino 6 oxopimelate + CoA  (cytosol)
   Genes: g.31202.CDS.1527

127. Glycerophosphodiester Phosphodiesterase (Glycerophosphocholine), EC 3.1.4.2, 3.1.4.46
   sn-Glycero-3-phosphocholine + H2O => Choline + Glycerol 3-phosphate + H+  (cytosol)
   Genes: g.31202.CDS.2173 or g.31202.CDS.1703 or g.31202.CDS.2607

128. Lysophospholipase L1 (2-acylglycerophosphoethanolamine, n-C12:0)
   1-Acyl-sn-glycero-3-phosphoethanolamine (n-C12:0) + H2O => laurate + sn-Glycero-3-phosphoethanolamine + H+  (cytosol)
   Genes: g.31202.CDS.2210 or g.31202.CDS.29 or g.31202.CDS.2003

129. Glycerophosphodiester phosphodiesterase (Glycerophosphoethanolamine), EC 3.1.4.2, 3.1.4.46
   sn-Glycero-3-phosphoethanolamine + H2O => Ethanolamine + Glycerol 3-phosphate + H+  (cytosol)
   Genes: g.31202.CDS.2173 or g.31202.CDS.2607 or g.31202.CDS.1703

130. Lysophospholipase L1 (2-acylglycerophosphoethanolamine, n-C14:0)
   1-Acyl-sn-glycero-3-phosphoethanolamine (n-C14:0) + H2O => sn-Glycero-3-phosphoethanolamine + H+ + tetradecanoate (n-C14:0)  (cytosol)
   Genes: g.31202.CDS.2210 or g.31202.CDS.2003 or g.31202.CDS.29

131. Lysophospholipase L1 (2-acylglycerophosphoethanolamine, n-C14:1)
   1-Acyl-sn-glycero-3-phosphoethanolamine (n-C14:1) + H2O => sn-Glycero-3-phosphoethanolamine + H+ + tetradecenoate (n-C14:1)  (cytosol)
   Genes: g.31202.CDS.29 or g.31202.CDS.2003 or g.31202.CDS.2210

132. Lysophospholipase L1 (2-acylglycerophosphoethanolamine, n-C16:0)
   1-Acyl-sn-glycero-3-phosphoethanolamine (n-C16:0) + H2O => sn-Glycero-3-phosphoethanolamine + H+ + Hexadecanoate (n-C16:0)  (cytosol)
   Genes: g.31202.CDS.2210 or g.31202.CDS.29 or g.31202.CDS.2003

133. Lysophospholipase L1 (2-acylglycerophosphoethanolamine, n-C16:1)
   1-Acyl-sn-glycero-3-phosphoethanolamine (n-C16:1) + H2O => sn-Glycero-3-phosphoethanolamine + H+ + Hexadecenoate (n-C16:1)  (cytosol)
   Genes: g.31202.CDS.29 or g.31202.CDS.2003 or g.31202.CDS.2210

134. Lysophospholipase L1 (2-acylglycerophosphoethanolamine, n-C18:0)
   1-Acyl-sn-glycero-3-phosphoethanolamine (n-C18:0) + H2O => sn-Glycero-3-phosphoethanolamine + H+ + octadecanoate (n-C18:0)  (cytosol)
   Genes: g.31202.CDS.29 or g.31202.CDS.2003 or g.31202.CDS.2210

135. Lysophospholipase L1 (2-acylglycerophosphoethanolamine, n-C18:1)
   1-Acyl-sn-glycero-3-phosphoethanolamine (n-C18:1) + H2O => sn-Glycero-3-phosphoethanolamine + H+ + octadecenoate (n-C18:1)  (cytosol)
   Genes: g.31202.CDS.29 or g.31202.CDS.2003 or g.31202.CDS.2210

136. Lysophospholipase L1 (2-acylglycerophosphoglycerol, n-C12:0)
   1-Acyl-sn-glycero-3-phosphoglycerol (n-C12:0) + H2O => laurate + Glycerophosphoglycerol + H+  (cytosol)
   Genes: g.31202.CDS.2210 or g.31202.CDS.2003 or g.31202.CDS.29

137. Glycerophosphodiester phosphodiesterase (Glycerophosphoglycerol), EC 3.1.4.46
   Glycerophosphoglycerol + H2O => Glycerol 3-phosphate + Glycerol + H+  (cytosol)
   Genes: g.31202.CDS.1703 or g.31202.CDS.2607 or g.31202.CDS.2173

138. Lysophospholipase L1 (2-acylglycerophosphoglycerol, n-C14:0)
   1-Acyl-sn-glycero-3-phosphoglycerol (n-C14:0) + H2O => Glycerophosphoglycerol + H+ + tetradecanoate (n-C14:0)  (cytosol)
   Genes: g.31202.CDS.2003 or g.31202.CDS.29 or g.31202.CDS.2210

139. Lysophospholipase L1 (2-acylglycerophosphoglycerol, n-C14:1)
   1-Acyl-sn-glycero-3-phosphoglycerol (n-C14:1) + H2O => Glycerophosphoglycerol + H+ + tetradecenoate (n-C14:1)  (cytosol)
   Genes: g.31202.CDS.2210 or g.31202.CDS.2003 or g.31202.CDS.29

140. Lysophospholipase L1 (2-acylglycerophosphoglycerol, n-C16:0)
   1-Acyl-sn-glycero-3-phosphoglycerol (n-C16:0) + H2O => Glycerophosphoglycerol + H+ + Hexadecanoate (n-C16:0)  (cytosol)
   Genes: g.31202.CDS.2003 or g.31202.CDS.29 or g.31202.CDS.2210

141. Lysophospholipase L1 (2-acylglycerophosphoglycerol, n-C16:1)
   1-Acyl-sn-glycero-3-phosphoglycerol (n-C16:1) + H2O => Glycerophosphoglycerol + H+ + Hexadecenoate (n-C16:1)  (cytosol)
   Genes: g.31202.CDS.2003 or g.31202.CDS.29 or g.31202.CDS.2210

142. Lysophospholipase L1 (2-acylglycerophosphoglycerol, n-C18:0)
   1-Acyl-sn-glycero-3-phosphoglycerol (n-C18:0) + H2O => Glycerophosphoglycerol + H+ + octadecanoate (n-C18:0)  (cytosol)
   Genes: g.31202.CDS.2210 or g.31202.CDS.29 or g.31202.CDS.2003

143. Lysophospholipase L1 (2-acylglycerophosphoglycerol, n-C18:1)
   1-Acyl-sn-glycero-3-phosphoglycerol (n-C18:1) + H2O => Glycerophosphoglycerol + H+ + octadecenoate (n-C18:1)  (cytosol)
   Genes: g.31202.CDS.2210 or g.31202.CDS.29 or g.31202.CDS.2003

144. Lysophospholipase L2 (2-acylglycerophosphotidate, n-C12:0), EC 3.1.1.5
   2-dodecanoyl-sn-glycerol 3-phosphate + H2O => laurate + Glycerol 3-phosphate + 2 H+  (cytosol)
   Genes: g.31202.CDS.2003 or g.31202.CDS.29 or g.31202.CDS.2210

145. Lysophospholipase L2 (2-acylglycerophosphotidate, n-C14:0), EC 3.1.1.5
   2-tetradecanoyl-sn-glycerol 3-phosphate + H2O => Glycerol 3-phosphate + 2 H+ + tetradecanoate (n-C14:0)  (cytosol)
   Genes: g.31202.CDS.29 or g.31202.CDS.2003 or g.31202.CDS.2210

146. Lysophospholipase L2 (2-acylglycerophosphotidate, n-C14:1), EC 3.1.1.5
   2-tetradec-7-enoyl-sn-glycerol 3-phosphate + H2O => Glycerol 3-phosphate + 2 H+ + tetradecenoate (n-C14:1)  (cytosol)
   Genes: g.31202.CDS.2210 or g.31202.CDS.29 or g.31202.CDS.2003

147. Lysophospholipase L2 (2-acylglycerophosphotidate, n-C16:0), EC 3.1.1.5
   2-hexadecanoyl-sn-glycerol 3-phosphate + H2O => Glycerol 3-phosphate + 2 H+ + Hexadecanoate (n-C16:0)  (cytosol)
   Genes: g.31202.CDS.2210 or g.31202.CDS.2003 or g.31202.CDS.29

148. Lysophospholipase L2 (2-acylglycerophosphotidate, n-C16:1)
   2-hexadec-9-enoyl-sn-glycerol 3-phosphate + H2O => Glycerol 3-phosphate + 2 H+ + Hexadecenoate (n-C16:1)  (cytosol)
   Genes: g.31202.CDS.29 or g.31202.CDS.2003 or g.31202.CDS.2210

149. Lysophospholipase L2 (2-acylglycerophosphotidate, n-C18:0), EC 3.1.1.5
   2-octadecanoyl-sn-glycerol 3-phosphate + H2O => Glycerol 3-phosphate + 2 H+ + octadecanoate (n-C18:0)  (cytosol)
   Genes: g.31202.CDS.2210 or g.31202.CDS.29 or g.31202.CDS.2003

150. Lysophospholipase L2 (2-acylglycerophosphotidate, n-C18:1)
   2-octadec-11-enoyl-sn-glycerol 3-phosphate + H2O => Glycerol 3-phosphate + 2 H+ + octadecenoate (n-C18:1)  (cytosol)
   Genes: g.31202.CDS.29 or g.31202.CDS.2003 or g.31202.CDS.2210

151. Lysophospholipase L2 (2-acylglycerophosphoethanolamine, n-C12:0)
   2-Acyl-sn-glycero-3-phosphoethanolamine (n-C12:0) + H2O => laurate + sn-Glycero-3-phosphoethanolamine + H+  (cytosol)
   Genes: g.31202.CDS.2210 or g.31202.CDS.2003 or g.31202.CDS.29

152. Lysophospholipase L2 (2-acylglycerophosphoethanolamine, n-C14:0)
   2-Acyl-sn-glycero-3-phosphoethanolamine (n-C14:0) + H2O => sn-Glycero-3-phosphoethanolamine + H+ + tetradecanoate (n-C14:0)  (cytosol)
   Genes: g.31202.CDS.29 or g.31202.CDS.2003 or g.31202.CDS.2210

153. Lysophospholipase L2 (2-acylglycerophosphoethanolamine, n-C14:1)
   2-Acyl-sn-glycero-3-phosphoethanolamine (n-C14:1) + H2O => sn-Glycero-3-phosphoethanolamine + H+ + tetradecenoate (n-C14:1)  (cytosol)
   Genes: g.31202.CDS.2210 or g.31202.CDS.2003 or g.31202.CDS.29

154. Lysophospholipase L2 (2-acylglycerophosphoethanolamine, n-C16:0), EC 3.1.1.5
   2-Acyl-sn-glycero-3-phosphoethanolamine (n-C16:0) + H2O => sn-Glycero-3-phosphoethanolamine + H+ + Hexadecanoate (n-C16:0)  (cytosol)
   Genes: g.31202.CDS.2003 or g.31202.CDS.29 or g.31202.CDS.2210

155. Lysophospholipase L2 (2-acylglycerophosphoethanolamine, n-C16:1)
   2-Acyl-sn-glycero-3-phosphoethanolamine (n-C16:1) + H2O => sn-Glycero-3-phosphoethanolamine + H+ + Hexadecenoate (n-C16:1)  (cytosol)
   Genes: g.31202.CDS.2210 or g.31202.CDS.2003 or g.31202.CDS.29

156. Lysophospholipase L2 (2-acylglycerophosphoethanolamine, n-C18:0), EC 3.1.1.5
   2-Acyl-sn-glycero-3-phosphoethanolamine (n-C18:0) + H2O => sn-Glycero-3-phosphoethanolamine + H+ + octadecanoate (n-C18:0)  (cytosol)
   Genes: g.31202.CDS.2003 or g.31202.CDS.29 or g.31202.CDS.2210

157. Lysophospholipase L2 (2-acylglycerophosphoethanolamine, n-C18:1)
   2-Acyl-sn-glycero-3-phosphoethanolamine (n-C18:1) + H2O => sn-Glycero-3-phosphoethanolamine + H+ + octadecenoate (n-C18:1)  (cytosol)
   Genes: g.31202.CDS.29 or g.31202.CDS.2003 or g.31202.CDS.2210

158. Lysophospholipase L2 (2-acylglycerophosphoglycerol, n-C12:0)
   2-Acyl-sn-glycero-3-phosphoglycerol (n-C12:0) + H2O => laurate + Glycerophosphoglycerol + H+  (cytosol)
   Genes: g.31202.CDS.2210 or g.31202.CDS.29 or g.31202.CDS.2003

159. Lysophospholipase L2 (2-acylglycerophosphoglycerol, n-C14:0)
   2-Acyl-sn-glycero-3-phosphoglycerol (n-C14:0) + H2O => Glycerophosphoglycerol + H+ + tetradecanoate (n-C14:0)  (cytosol)
   Genes: g.31202.CDS.2210 or g.31202.CDS.29 or g.31202.CDS.2003

160. Lysophospholipase L2 (2-acylglycerophosphoglycerol, n-C14:1)
   2-Acyl-sn-glycero-3-phosphoglycerol (n-C14:1) + H2O => Glycerophosphoglycerol + H+ + tetradecenoate (n-C14:1)  (cytosol)
   Genes: g.31202.CDS.2210 or g.31202.CDS.2003 or g.31202.CDS.29

161. Lysophospholipase L2 (2-acylglycerophosphoglycerol, n-C16:0)
   2-Acyl-sn-glycero-3-phosphoglycerol (n-C16:0) + H2O => Glycerophosphoglycerol + H+ + Hexadecanoate (n-C16:0)  (cytosol)
   Genes: g.31202.CDS.29 or g.31202.CDS.2003 or g.31202.CDS.2210

162. Lysophospholipase L2 (2-acylglycerophosphoglycerol, n-C16:1)
   2-Acyl-sn-glycero-3-phosphoglycerol (n-C16:1) + H2O => Glycerophosphoglycerol + H+ + Hexadecenoate (n-C16:1)  (cytosol)
   Genes: g.31202.CDS.2210 or g.31202.CDS.2003 or g.31202.CDS.29

163. Lysophospholipase L2 (2-acylglycerophosphoglycerol, n-C18:0)
   2-Acyl-sn-glycero-3-phosphoglycerol (n-C18:0) + H2O => Glycerophosphoglycerol + H+ + octadecanoate (n-C18:0)  (cytosol)
   Genes: g.31202.CDS.2210 or g.31202.CDS.29 or g.31202.CDS.2003

164. Lysophospholipase L2 (2-acylglycerophosphoglycerol, n-C18:1)
   2-Acyl-sn-glycero-3-phosphoglycerol (n-C18:1) + H2O => Glycerophosphoglycerol + H+ + octadecenoate (n-C18:1)  (cytosol)
   Genes: g.31202.CDS.29 or g.31202.CDS.2003 or g.31202.CDS.2210